HOP_62_Zielinski_2017_core (PhysiCelldFBA/dfba_sbml_models): Reactions with no subsystem
Organism: Homo sapiens
21 reactions and 15 genes.

- 2 Acetyl-CoA ⇌ Acetoacetyl-CoA + CoA in the cytosol. acetyl-CoA C-acetyltransferase, encoded by ACAT2.
- Acetoacetyl-CoA + Acetyl-CoA + H2O → CoA + H+ + Hydroxymethylglutaryl-CoA in the cytosol. Hydroxymethylglutaryl CoA synthase (ir), encoded by HMGCS1 or HMGCS1.
- 2 Acetyl-CoA ⇌ Acetoacetyl-CoA + CoA in the mitochondrion. acetyl-CoA C-acetyltransferase, mitochondrial, encoded by (HADHA and HADHB) or ACAT1.
- N6-(1,2-Dicarboxyethyl)-AMP → AMP + Fumarate in the cytosol. adenylosuccinate lyase, encoded by ADSL or ADSL.
- (S)-2-[5-Amino-1-(5-phospho-D-ribosyl)imidazole-4-carboxamido]succinate → 5-Amino-1-(5-Phospho-D-ribosyl)imidazole-4-carboxamide + Fumarate in the cytosol. adenylosuccinate lyase, encoded by ADSL or ADSL.
- L-Aspartate + Carbamoyl phosphate ⇌ N-Carbamoyl-L-aspartate + H+ + Phosphate in the cytosol. aspartate carbamoyltransferase (reversible), encoded by CAD.
- 4,4-dimethylcholesta-8,14,24-trienol + H+ + NADPH ⇌ 4,4-dimethylzymosterol + NADP+ in the endoplasmic reticulum. C-14 sterol reductase, encoded by TM7SF2.
- Acetyl-CoA + L-Carnitine ⇌ O-Acetylcarnitine + CoA in the cytosol. carnitine O-acetyltransferase, no gene assigned.
- CMP + CTP ⇌ 2 CDP in the cytosol. cytidylate kinase (CMP,CTP), encoded by CMPK1.
- L-Glutamate + H2O + NAD+ → 2-Oxoglutarate + H+ + NADH + Ammonium in the mitochondrion. glutamate dehydrogenase (NAD) (mitochondrial), encoded by GLUD2 or GLUD1.
- Isocitrate + NADP+ ⇌ 2-Oxoglutarate + CO2 + NADPH in the mitochondrion. Isocitrate dehydrogenase (NADP+), encoded by IDH2.
- H+ + Bicarbonate ⇌ carbonic acid in the cytosol. carboxylic acid dissociation, no gene assigned.
- H2O + Stearoyl-CoA (n-C18:0CoA) ⇌ CoA + H+ + octadecanoate (n-C18:0) in the cytosol. RE0344C, encoded by ACOT6 or ACOT1 or BAAT.
- 0.587929 L-Alanine [cytosol] + 0.38028 L-Arginine [cytosol] + 0.323313 L-Asparagine [cytosol] + 0.261396 L-Aspartate [cytosol] + 35 ATP [cytosol] + 0.000613543 cardiolipin (homo sapiens) [cytosol] + 0.0328616 CTP [cytosol] + 0.00101446 diacylglycerol (homo sapiens) [cytosol] + 0.0310137 dATP [cytosol] + 0.0208135 dCTP [cytosol] + 0.0207677 dGTP [cytosol] + 0.0309899 dTTP [cytosol] + 0.319051 L-Glutamine [cytosol] + 0.387401 L-Glutamate [cytosol] + 0.504294 Glycine [cytosol] + 0.0338877 glycogen, structure 2 (glycogenin-1,6-{7[1,4-Glc], 4[1,4-Glc]}) [cytosol] + 0.0550068 GTP [cytosol] + 35 H2O [cytosol] + 0.00815094 Hexadecanoate (n-C16:0) [cytosol] + 0.00325854 Hexadecenoate (n-C16:1) [cytosol] + 0.319813 L-Isoleucine [cytosol] + 0.548692 L-Leucine [cytosol] + 0.00242795 lysophosphatidylcholine (homo sapiens) [cytosol] + 0.552717 L-Lysine [cytosol] + 0.00143091 monoacylglycerol 2 (homo sapiens) [cytosol] + 0.00487575 octadecanoate (n-C18:0) [cytosol] + 0.0276036 octadecenoate (n-C18:1) [cytosol] + 0.010462 phosphatidic acid (homo sapiens) [cytosol] + 0.00492984 phosphatidylinositol (homo sapiens) [cytosol] + 0.0224859 Phosphatidylcholine (homo sapiens) [cytosol] + 0.0178988 phosphatidylethanolamine (homo sapiens) [cytosol] + 0.170743 L-Phenylalanine [cytosol] + 0.00669164 phosphatidylserine (homo sapiens) [cytosol] + 0.385852 L-Serine [cytosol] + 0.0100401 sphingomyelin (homo sapiens) [cytosol] + 0.378004 L-Threonine [cytosol] + 0.0398475 L-Tryptophan [cytosol] + 0.150141 L-Tyrosine [cytosol] + 0.0622366 UTP [cytosol] + 0.385554 L-Valine [cytosol] + 0.23785 L-Proline [mitochondrion] + 0.0286844 Cholesterol [endoplasmic reticulum] + 0.0244892 cholesterol ester [endoplasmic reticulum] → 35 ADP [cytosol] + 35 H+ [cytosol] + 35 Phosphate [cytosol]. biomass_reaction, no gene assigned.
- H2O + Octadecenoyl-CoA (n-C18:1CoA) → CoA + H+ + octadecenoate (n-C18:1) in the cytosol. RE3245C, no gene assigned.
- FAD + H+ + NADH → FADH2 + NAD+ in the cytosol. RE3347C, no gene assigned.
- NAD+ + L-Threonine → H+ + NADH + L-2-Amino-3-oxobutanoate in the cytosol. THR3D, no gene assigned.
- 10-Formyltetrahydrofolate + H2O + NADP+ → CO2 + H+ + NADPH + 5,6,7,8-Tetrahydrofolate in the mitochondrion. FTHFDHm, no gene assigned.
- NADPH → H+ + NADP+ in the cytosol. DM_nadph[c], no gene assigned.
- NADPH → H+ + NADP+ in the mitochondrion. DM_nadph[m], no gene assigned.
- NADH + NADP+ → NAD+ + NADPH in the mitochondrion. DM_nadh_trans[m], no gene assigned.